# De Novo Triacylglycerol Biosynthesis TG(16:0/20:0/16:0) (SMP0151840, PW153509)

Organism: Bos taurus
Category: Metabolite Pathway / Metabolic
Propagated by homology from SMP0017692

## Description
A triglyceride (TG, triacylglycerol, TAG, or triacylglyceride) is an ester derived from glycerol and three fatty acids. Triglycerides are the main constituents of body fat in humans and other animals, as well as vegetable fat. They are also present in the blood to enable the bidirectional transference of adipose fat and blood glucose from the liver, and are a major component of human skin oils. (Wikipedia) De novo biosynthesis of triglycerides is also known as the phosphatidic acid pathway, and it is mainly associated with the liver and adipose tissue. All membrane-localized enzymes are coloured dark green in the image. First, dihydroxyacetone phosphate (or glycerone phosphate) from glycolysis is used by the cytosolic enzyme glycerol-3-phosphate dehydrogenase [NAD(+)] to synthesize sn-glycerol 3-phosphate. Second, the mitochondrial outer membrane enzyme glycerol-3-phosphate acyltransferase esterifies an acyl-group to the sn-1 position of sn-glycerol 3-phosphate to form 1-acyl-sn-glycerol 3-phosphate (lysophosphatidic acid or LPA). The next three steps are localized to the endoplasmic reticulum membrane. The enzyme 1-acyl-sn-glycerol-3-phosphate acyltransferase converts LPA into phosphatidic acid (1,2-diacyl-sn-glycerol 3-phosphate) by esterifying an acyl-group to the sn-2 position of the glycerol backbone. Next, magnesium-dependent phosphatidate phosphatase catalyzes the conversion of phosphatidic acid into diacylglycerol. Last, the enzyme diacylglycerol O-acyltransferase synthesizes triacylglycerol from diacylglycerol and a fatty acyl-CoA.

## Reactions among these elements
1. Dihydroxyacetone phosphate + NADH => Glycerol 3-phosphate + NAD; catalyst: Glycerol-3-phosphate dehydrogenase [NAD(+)], cytoplasmic (GPD1)
2. LysoPA(16:0/0:0) + Eicosanoyl-CoA => Coenzyme A + PA(16:0/20:0); catalyst: 1-Acyl-sn-glycerol-3-phosphate acyltransferase (AGPAT1)
3. PA(16:0/20:0) + Water => DG(16:0/20:0/0:0) + Phosphate; catalyst: Phosphatidate phosphatase

## Proteins
Glycerol-3-phosphate dehydrogenase [NAD(+)], cytoplasmic (GPD1, Q5EA88)

## Metabolites
Coenzyme A; DG(16:0/20:0/0:0); Dihydroxyacetone phosphate; Eicosanoyl-CoA; Glycerol 3-phosphate; Hydrogen Ion; LysoPA(16:0/0:0); NAD; NADH; PA(16:0/20:0); Phosphate; TG(16:0/20:0/16:0); Water

## References
PMID 16305752, PMID 16276094, PMID 11860120, PMID 19393038, PMID 11827942, PMID 12077321